AGORA2 Aeromonas hydrophila SNUFPC A8: Vitamin B2 metabolism
Organism: Aeromonas hydrophila SNUFPC A8
13 reactions and 18 genes.

- D-ribulose 5-phosphate(2-) → 3,4-dihydroxy-2-butanone 4-phosphate + Formate + H+ in the cytosol. 3,4-Dihydroxy-2-butanone-4-phosphate synthase (EC 4.1.99.12), encoded by 1232673.3."1729_6.peg or 1232673.3.679_6".peg.
- 4-(1-D-Ribitylamino)-5-aminouracil + 3,4-dihydroxy-2-butanone 4-phosphate → 6,7-Dimethyl-8-(1-D-ribityl)lumazine + 2 H2O + phosphate in the cytosol. riboflavin synthase (EC 2.5.1.9), encoded by 1232673.3.1727_8.peg.
- 2 6,7-Dimethyl-8-(1-D-ribityl)lumazine → 4-(1-D-Ribitylamino)-5-aminouracil + Riboflavin in the cytosol. riboflavin synthase (EC 2.5.1.9), encoded by 1232673.3."1730_10.peg or 1232673.3.411_10".peg.
- ATP + Riboflavin → ADP + FMN + H+ in the cytosol. Riboflavin Kinase (EC 2.7.1.26), encoded by 1232673.3.1358_17_19.peg.
- ATP + FMN + H+ → FAD + Diphosphate in the cytosol. FMN Adenylyltransferase (EC 2.7.7.2), encoded by 1232673.3.1358_17_19.peg.
- 2,5-Diamino-6-(ribosylamino)-4-(3H)-pyrimidinone 5-phosphate + H2O + H+ → 5-Amino-6-(5-phosphoribosylamino)uracil + Ammonium in the cytosol. diaminohydroxyphosphoribosylaminopryrimidine deaminase (25drapp) (EC 3.5.4.26), encoded by 1232673.3.1731_2_5.peg.
- 5-Amino-6-(5-phosphoribosylamino)uracil + H+ + NADPH → 5-Amino-6-(5-phosphoribitylamino)uracil + NADP+ in the cytosol. 5-amino-6-(5-phosphoribosylamino)uracil reductase (EC 1.1.1.193), encoded by 1232673.3.1731_2_5.peg.
- 5-Amino-6-(5-phosphoribitylamino)uracil + H2O → 4-(1-D-Ribitylamino)-5-aminouracil + phosphate in the cytosol. pyrimidine phosphatase (EC 3.1.3.-), no gene assigned.
- 4 Fe2+ + 4 H+ + O2 → 4 Fe3+ + 2 H2O in the cytosol. Ferroxidase (EC 1.16.3.1), encoded by AH8_RS0104475.
- GTP + 3 H2O → 2,5-Diamino-6-hydroxy-4-(5-phosphoribosylamino)-pyrimidine + Formate + 2 H+ + Diphosphate in the cytosol. GTP cyclohydrolase II (EC 3.5.4.25), encoded by 1232673.3."1729_6.peg or 1232673.3.3017".peg.
- 2,5-Diamino-6-hydroxy-4-(5-phosphoribosylamino)-pyrimidine + H2O + H+ → 5-Amino-6-(5-phosphoribosylamino)uracil + Ammonium in the cytosol. diaminohydroxyphosphoribosylaminopyrimidine deaminase (EC 3.5.4.26), encoded by (AH8_RS0108945 and AH8_RS0108945) or (AH8_RS0102525 or WP_017408357.1).
- ATP + GTP → AMP + Guanosine 3-diphosphate 5-triphosphate + H+ in the cytosol. GTP diphosphokinase (EC 2.7.6.5), encoded by AH8_RS0118795 or AH8_RS0117685.
- H2O + NMN → phosphate + N-Ribosylnicotinamide in the cytosol. 5-Nucleotidase (dTMP) (EC 3.1.3.35, 3.1.3.5, 3.1.3.89), encoded by (AH8_RS0111310 or AH8_RS0105210 or AH8_RS0108040) or AH8_RS0105700.

Genes: 1232673.3.1731_2_5.peg, 1232673.3."1729_6.peg, 1232673.3.679_6".peg, AH8_RS0108945, AH8_RS0102525, WP_017408357.1, AH8_RS0104475, 1232673.3.1358_17_19.peg, 1232673.3.3017".peg, AH8_RS0118795, AH8_RS0117685, AH8_RS0111310, AH8_RS0105210, AH8_RS0108040, AH8_RS0105700, 1232673.3.1727_8.peg, 1232673.3."1730_10.peg, 1232673.3.411_10".peg